One subsystem of abamodel (karthik1290/Metrec), a genome-scale metabolic model of Acinetobacter baumannii AYE: 12 reactions and 12 genes.

1. cystathionine beta-lyase, PLP-dependent, EC 4.4.1.8
   L-Cystathionine => Pyruvate + NH3 + L-Homocysteine  (cytoplasm or cytosol)
   Genes: ABAYE0405

2. methionine synthase I, EC 2.1.1.13
   L-Homocysteine + 5-Methyltetrahydrofolate <=> Tetrahydrofolate + L-Methionine  (cytoplasm or cytosol)
   Genes: ABAYE2822

3. methionyl-tRNA synthetase, EC 6.1.1.10
   ATP + L-Methionine + tRNA(Met) => Pyrophosphate; Diphosphate + AMP + L-Methionyl-tRNA  (cytoplasm or cytosol)
   Genes: ABAYE3031

4. methionyl-tRNA formyltransferase, EC 2.1.2.9
   10-Formyltetrahydrofolate + L-Methionyl-tRNA => Tetrahydrofolate + N-Formylmethionyl-tRNA  (cytoplasm or cytosol)
   Genes: ABAYE0022

5. S-adenosylmethionine synthetase, EC 2.5.1.6
   ATP + L-Methionine => Orthophosphate + Pyrophosphate; Diphosphate + S-Adenosyl-L-methionine  (cytoplasm or cytosol)
   Genes: ABAYE2118

6. cytosine-specific methyltransferase, EC 2.1.1.37
   DNA cytosine; Cytosine (in DNA) + S-Adenosyl-L-methionine <=> DNA 5-methylcytosine; DNA containing 5-methylcytosine; 5-Methylcytosine (in DNA) + S-Adenosyl-L-homocysteine  (cytoplasm or cytosol)
   Genes: ABAYE0084

7. S-adenosylhomocysteine nucleosidase, EC 3.2.2.9
   S-Adenosyl-L-homocysteine <=> Adenine + S-Ribosyl-L-homocysteine  (cytoplasm or cytosol)
   Genes: ABAYE3028 or ABAYE3846

8. 5-methyltetrahydropteroyltriglutamate-homocysteine methyltransferase, EC 2.1.1.14
   L-Homocysteine + 5-Methyltetrahydropteroyltri-L-glutamate => L-Methionine + Tetrahydropteroyltri-L-glutamate  (cytoplasm or cytosol)
   Genes: ABAYE3079

9. O-succinylhomoserine sulfhydrylase, EC 2.5.1.-
   Hydrogen sulfide + O-Succinyl-L-homoserine <=> Succinate + L-Homocysteine  (cytoplasm or cytosol)
   Genes: ABAYE1970

10. homocysteine synthase, EC 2.5.1.49
   Hydrogen sulfide + O-Acetyl-L-homoserine <=> Acetate + L-Homocysteine  (cytoplasm or cytosol)
   Genes: ABAYE0264

11. homocysteine synthase, EC 2.5.1.49
   Thioredoxin + O-Acetyl-L-homoserine + Thiosulfate <=> Acetate + Sulfite + Thioredoxin disulfide; Oxidized thioredoxin; Thioredoxin sulfide + L-Homocysteine  (cytoplasm or cytosol)
   Genes: ABAYE0264

12. homoserine O-acetyltransferase, EC 2.3.1.31
   Acetyl-CoA + L-Homoserine <=> CoA; coenzyme A + O-Acetyl-L-homoserine  (cytoplasm or cytosol)
   Genes: ABAYE3293

Subsystem: Methionine metabolism